AGORA2 Lactobacillus paracasei 32G: Cell wall biosynthesis
Organism: Lactobacillus paracasei 32G
52 reactions and 44 genes.
Reactions are grouped by the subsystem they have in other AGORA2 strains.

reaction | equation | compartment | EC | gene rule | PMID
dTDP-4-amino-4,6-dideoxy-D-glucose ammonia-lyase(dTDP-3-oxo-4,6-dideoxy-D-glucose-forming) | dTDP-4-amino-4,6-dideoxy-D-galactose ⇌ dTDP-3-oxo-4,6-dideoxy-D-glucose + Ammonium | cytoplasm | - | WP_003573448.1 or LCA32G_RS02175 | -
R07384 | CMP + 2 H+ + Plasmenylethanolamine ⇌ 1-Alkenyl-2-acylglycerol + CDP-ethanolamine(1-) | cytoplasm | - | WP_003574866.1 or LCA32G_RS06840 | -
CDP-glycerol polyglycerophosphate glycerophosphotransferase | N-Acetyl-beta-D-mannosaminyl-1,4-N-acetyl-D- glucosaminyldiphosphoundecaprenol + 45 CDPglycerol ⇌ 45 CMP + 45 H+ + Prenol-45n teichoic acid | cytoplasm | - | - | -
D-alanine-polyphosphoribitol ligase | 45 D-alanine + 45 ATP + Prenol-45n teichoic acid → 45 AMP + 45 H2O + 45 Diphosphate + Prenol-45n teichoic acid-alanine substituted | cytoplasm | - | LCA32G_RS04190 and (LCA32G_RS04185 or WP_003564027.1) and LCA32G_RS04175 and LCA32G_RS04180 | -
Teichoic acid D-alanine substituted export | Peptidoglycan polymer (n-1 subunits) + Prenol-45n teichoic acid-alanine substituted ⇌ glycerol teichoic acid (n=45), linked, D-ala substituted + Undecaprenyl phosphate | cytoplasm | - | - | -
UDP-N-acetylglucosamine:undecaprenylphosphate N-acetylglucosamine -1-phosphate transferase | UDP-N-acetyl-alpha-D-glucosamine(2-) + Undecaprenyl phosphate → UMP + Undecaprenyl diphospho N-acetyl-glucosamine | cytoplasm | 2.7.8.33 | - | -
Minor teichoic acid synthesis (n=30) | H2O + 30 UDP-N-acetyl-D-galactosamine(2-) + 30 UDPglucose ⇌ minor teichoic acid (acetylgalactosamine glucose phosphate, n=30) + 30 UDP + 30 UMP | cytoplasm | - | - | -
teichuronic acid n=45 unlinked GalNAc-GlcA repeated | 45 UDP-N-acetyl-D-galactosamine(2-) + 45 UDP-D-glucuronate ⇌ 45 H+ + teichuronic acid (GlcA + GalNac, 45 repeating unit) + 45 UDP + 45 UMP | cytoplasm | - | unknown genes and LCA32G_RS01265 and unknown genes | -
phospho-N-acetylmuramoyl-pentapeptide-transferase (gamma-glutamate) | UDP-N-acetylmuramoyl-L-alanyl-gamma-D-glutamyl-L-lysyl-D-alanyl-D-alanine + Undecaprenyl phosphate → Undecaprenyl-diphospho-N-acetylmuramoyl-L-alanyl-gamma-D-glutamyl-L-lysyl-D-alanyl-D-alanine + UMP | cytoplasm | 2.7.8.13 | LCA32G_RS06840 or WP_003574866.1 | -
phospho-N-acetylmuramoyl-pentapeptide-transferase (meso-2,6-diaminopimelate) | Undecaprenyl phosphate + UDP-N-acetylmuramoyl-L-alanyl-D-glutamyl-meso-2,6-diaminopimeloyl-D-alanyl-D-alanine → Undecaprenyl-diphospho-N-acetylmuramoyl-L-alanyl-D-glutamyl-meso-2,6-diaminopimeloyl-D-alanyl-D-alanine + UMP | cytoplasm | 2.7.8.13 | LCA32G_RS06840 or WP_003574866.1 | -
UDP-N-acetylglucosamine-N-acetylmuramyl-(pentapeptide)pyrophosphoryl-undecaprenol N-acetylglucosamine transferase | UDP-N-acetyl-alpha-D-glucosamine(2-) + Undecaprenyl-diphospho-N-acetylmuramoyl-L-alanyl-D-glutamyl-meso-2,6-diaminopimeloyl-D-alanyl-D-alanine → H+ + Undecaprenyl-diphospho-N-acetylmuramoyl-(N-acetylglucosamine)-L-ala-D-glu-meso-2,6-diaminopimeloyl-D-ala-D-ala + UDP | cytoplasm | 2.4.1.227 | - | -
glutamine synthetase (uaagmda) | ATP + Ammonium + Undecaprenyl-diphospho-N-acetylmuramoyl-(N-acetylglucosamine)-L-ala-D-glu-meso-2,6-diaminopimeloyl-D-ala-D-ala → ADP + H+ + phosphate + Undecaprenyl-diphospho-N-acetylmuramoyl-(N-acetylglucosamine)-L-alanyl-D-glutaminyl-meso-2,6-diaminopimeloyl-D-alanyl-D-alanine | cytoplasm | 6.3.1.2 | LCA32G_RS08715 | -
Peptidoglycan subunit synthesis | Peptidoglycan polymer (n-1 subunits) + H+ + Undecaprenyl-diphospho-N-acetylmuramoyl-(N-acetylglucosamine)-L-ala-D-glu-meso-2,6-diaminopimeloyl-D-ala-D-ala → Peptidoglycan polymer (n subunits) + CO2 + Undecaprenyl diphosphate | cytoplasm | - | WP_003575456.1 or WP_003575157.1 or LCA32G_RS04255 or LCA32G_RS09085 or LCA32G_RS07840 | -
undecaprenyl-diphosphatase | H2O + Undecaprenyl diphosphate → H+ + phosphate + Undecaprenyl phosphate | cytoplasm | 3.6.1.27 | LCA32G_RS04710 or WP_003564150.1 | -
Teichoic acid glucose substituted export | Peptidoglycan polymer (n-1 subunits) + Prenol-45n teichoic acid-glucose substituted ⇌ glycerol teichoic acid (n=45), linked, glucose substituted + Undecaprenyl phosphate | cytoplasm | - | - | -
Teichoic acid unsubstituted export | Peptidoglycan polymer (n-1 subunits) + Prenol-45n teichoic acid ⇌ glycerol teichoic acid (n=45), linked, unsubstituted + Undecaprenyl phosphate | cytoplasm | - | - | -
Polyglycerol-phosphate alpha-glucosyltransferase | Prenol-45n teichoic acid + 45 UDPglucose ⇌ 45 H+ + Prenol-45n teichoic acid-glucose substituted + 45 UDP | cytoplasm | - | WP_003575252.1 or WP_003574239.1 or WP_003574236.1 or WP_003575247.1 or LCA32G_RS08165 or LCA32G_RS04635 or LCA32G_RS08180 or LCA32G_RS04640 | -
Ethanolamine ammonia-lyase | Ethanolamine → Acetaldehyde + Ammonium | cytoplasm | 4.3.1.7 | WP_003566506.1 or LCA32G_RS05820 | -
glucosamine-1-phosphate N-acetyltransferase | Acetyl-CoA + D-Glucosamine 1-phosphate → N-Acetyl-D-glucosamine 1-phosphate + CoA + H+ | cytoplasm | 2.3.1.157 | 1051652.3.2765_5_4.peg | -
glutamine synthetase (uaaAgld) | ATP + Ammonium + Undecaprenyl-diphospho-N-acetylmuramoyl-(N-acetylglucosamine)-L-alanyl-D-glutamyl-L-lysyl-D-alanyl-D-alanine → ADP + H+ + phosphate + Undecaprenyl-diphospho-N-acetylmuramoyl-(N-acetylglucosamine)-L-alanyl-D-glutaminyl-L-lysyl-D-alanyl-D-alanine | cytoplasm | 6.3.1.2 | LCA32G_RS08715 | -
glutamine synthetase (uaaGgla) | ATP + Ammonium + Undecaprenyl-diphospho-N-acetylmuramoyl-(N-acetylglucosamine)-L-alanyl-gamma-D-glutamyl-L-lysyl-D-alanyl-D-alanine → ADP + H+ + phosphate + Undecaprenyl-diphospho-N-acetylmuramoyl-(N-acetylglucosamine)-L-alanyl-D-isoglutaminyl-L-lysyl-D-alanyl-D-alanine | cytoplasm | 6.3.1.2 | LCA32G_RS08715 | -
Hexadecanoyl(palmitoyl)-glycerol-3-phosphate O-acyltransferase | Glycerol 3-phosphate + fa6coa,Iso-C16:0 CoA Isohexadecanoyl-CoA ⇌ 1-hexadecanoyl-sn-glycerol 3-phosphate + CoA | cytoplasm | - | WP_003565428.1 or (LCA32G_RS07485 and LCA32G_RS08530) | -
phosphoglucosamine mutase | D-Glucosamine 1-phosphate ⇌ D-Glucosamine 6-phosphate | cytoplasm | 5.4.2.10 | 1051652.3.1029_3.peg or 1051652.3.1112_3.peg | -
Stearoyl-glycerol-3-phosphate O-acyltransferase | Glycerol 3-phosphate + Stearoyl-CoA (n-C18:0CoA) → 1-octadecanoyl-sn-glycerol 3-phosphate + CoA | cytoplasm | - | WP_003565428.1 or (LCA32G_RS08530 and LCA32G_RS07485) | -
Tetradecanoyl-CoA(myristoyl)-glycerol-3-phosphate O-acyltransferase | Glycerol 3-phosphate + Tetradecanoyl-CoA (n-C14:0CoA) ⇌ 1-tetradecanoyl-sn-glycerol 3-phosphate + CoA | cytoplasm | - | WP_003565428.1 or (LCA32G_RS07485 and LCA32G_RS08530) | -
DTDP-4-Dehydrorhamnose 3, 5-Epimerase | dTDP-4-dehydro-6-deoxy-alpha-D-glucose(2-) → dTDP-4-dehydro-6-deoxy-L-mannose(2-) | cytoplasm | 5.1.3.13 | WP_003575756.1 or LCA32G_RS09865 | -
Myristoyl-lipoteichoic acid synthesis n=24 linked glucose substituted | Myristoyllipoteichoic acid (n=24), linked, unsubstituted + 24 UDPglucose ⇌ 24 H+ + Myristoyllipoteichoic acid (n=24), linked, glucose substituted + 24 UDP | cytoplasm | - | WP_003575247.1 or LCA32G_RS08165 or WP_003574236.1 or LCA32G_RS08180 or LCA32G_RS04640 or LCA32G_RS04635 or WP_003574239.1 or WP_003575252.1 | -
Palmitoyl-lipoteichoic acid synthesis n=24 linked glucose substituted | Palmitoyllipoteichoic acid (n=24), linked, unsubstituted + 24 UDPglucose ⇌ 24 H+ + Palmitoyllipoteichoic acid (n=24), linked, glucose substituted + 24 UDP | cytoplasm | - | LCA32G_RS08180 or LCA32G_RS04640 or LCA32G_RS04635 or WP_003575247.1 or LCA32G_RS08165 or WP_003574236.1 or WP_003574239.1 or WP_003575252.1 | -
Stearoyl-lipoteichoic acsd synthesis n=24 linked glucose substituted | Stearoyllipoteichoic acid (n=24), linked, unsubstituted + 24 UDPglucose ⇌ 24 H+ + Stearoyllipoteichoic acid (n=24), linked, glucose substituted + 24 UDP | cytoplasm | - | WP_003574236.1 or LCA32G_RS08165 or WP_003575247.1 or LCA32G_RS04635 or LCA32G_RS04640 or LCA32G_RS08180 or WP_003575252.1 or WP_003574239.1 | -
Anteisopentadecanoyl-lipoteichoic acid synthesis n=24 linked glucose substituted | Anteisopentadecanoyllipoteichoic acid (n=24), linked, unsubstituted + 24 UDPglucose ⇌ Anteisopentadecanoyllipoteichoic acid (n=24), linked, glucose substituted + 24 H+ + 24 UDP | cytoplasm | - | LCA32G_RS04635 or LCA32G_RS08180 or LCA32G_RS04640 or WP_003574236.1 or WP_003575247.1 or LCA32G_RS08165 or WP_003575252.1 or WP_003574239.1 | -
Anteisoheptadecanoyl-lipoteichoic acid synthesis n=24 linked glucose substituted | Anteisoheptadecanoyllipoteichoic acid (n=24), linked, unsubstituted + 24 UDPglucose ⇌ Anteisoheptadecanoyllipoteichoic acid (n=24), linked, glucose substituted + 24 H+ + 24 UDP | cytoplasm | - | LCA32G_RS04640 or LCA32G_RS08180 or LCA32G_RS04635 or LCA32G_RS08165 or WP_003575247.1 or WP_003574236.1 or WP_003574239.1 or WP_003575252.1 | -
Isotetradecanoyl-lipoteichoic acid synthesis n=24 linked glucose substituted | Isotetradecanoyllipoteichoic acid (n=24), linked, unsubstituted + 24 UDPglucose ⇌ 24 H+ + Isotetradecanoyllipoteichoic acid (n=24), linked, glucose substituted + 24 UDP | cytoplasm | - | WP_003574239.1 or WP_003575252.1 or LCA32G_RS08165 or WP_003575247.1 or WP_003574236.1 or LCA32G_RS04640 or LCA32G_RS08180 or LCA32G_RS04635 | -
Isopentadecanoyl-lipoteichoic acid synthesis n=24 linked glucose substituted | Isopentadecanoyllipoteichoic acid (n=24), linked, unsubstituted + 24 UDPglucose ⇌ 24 H+ + Isopentadecanoyllipoteichoic acid (n=24), linked, glucose substituted + 24 UDP | cytoplasm | - | WP_003574236.1 or LCA32G_RS08165 or WP_003575247.1 or LCA32G_RS04635 or LCA32G_RS04640 or LCA32G_RS08180 or WP_003575252.1 or WP_003574239.1 | -
Isohexadecanoyl-lipoteichoic acid synthesis n=24 linked glucose substituted | Isohexadecanoyllipoteichoic acid (n=24), linked, unsubstituted + 24 UDPglucose ⇌ 24 H+ + Isohexadecanoyllipoteichoic acid (n=24), linked, glucose substituted + 24 UDP | cytoplasm | - | WP_003575252.1 or WP_003574239.1 or WP_003574236.1 or LCA32G_RS08165 or WP_003575247.1 or LCA32G_RS04635 or LCA32G_RS04640 or LCA32G_RS08180 | -
Isoheptadecanoyl-lipoteichoic acid synthesis n=24 linked glucose substituted | Isoheptadecanoyllipoteichoic acid (n=24), linked, unsubstituted + 24 UDPglucose ⇌ 24 H+ + Isoheptadecanoyllipoteichoic acid (n=24), linked, glucose substituted + 24 UDP | cytoplasm | - | LCA32G_RS04640 or LCA32G_RS08180 or LCA32G_RS04635 or LCA32G_RS08165 or WP_003575247.1 or WP_003574236.1 or WP_003574239.1 or WP_003575252.1 | -
Myristoyl-lipoteichoic acid synthesis n=24 unlinked D-alanine substituted | 24 D-alanine + 24 ATP + Myristoyllipoteichoic acid (n=24), linked, unsubstituted → 24 AMP + 24 H2O + Myristoyllipoteichoic acid (n=24), linked, D-alanine substituted + 24 Diphosphate | cytoplasm | - | LCA32G_RS04190 | -
Palmitoyl-lipoteichoic acid synthesis n=24 unlinked D-alanine substituted | 24 D-alanine + 24 ATP + Palmitoyllipoteichoic acid (n=24), linked, unsubstituted → 24 AMP + 24 H2O + Palmitoyllipoteichoic acid (n=24), linked, D-alanine substituted + 24 Diphosphate | cytoplasm | - | LCA32G_RS04190 | -
Stearoyl-lipoteichoic acid synthesis n=24 unlinked D-alanine substituted | 24 D-alanine + 24 ATP + Stearoyllipoteichoic acid (n=24), linked, unsubstituted → 24 AMP + 24 H2O + 24 Diphosphate + Stearoyllipoteichoic acid (n=24), linked, D-alanine substituted | cytoplasm | - | LCA32G_RS04190 | -
Anteisopentadecanoyl-lipoteichoic acid synthesis n=24 unlinked D-alanine substituted | Anteisopentadecanoyllipoteichoic acid (n=24), linked, unsubstituted + 24 D-alanine + 24 ATP → Anteisopentadecanoyllipoteichoic acid (n=24), linked, D-alanine substituted + 24 AMP + 24 H2O + 24 Diphosphate | cytoplasm | - | LCA32G_RS04190 | -
Anteisoheptadecanoyl-lipoteichoic acid synthesis n=24 unlinked D-alanine substituted | Anteisoheptadecanoyllipoteichoic acid (n=24), linked, unsubstituted + 24 D-alanine + 24 ATP → Anteisoheptadecanoyllipoteichoic acid (n=24), linked, D-alanine substituted + 24 AMP + 24 H2O + 24 Diphosphate | cytoplasm | - | LCA32G_RS04190 | -
Isotetradecanoyl-lipoteichoic acid synthesis n=24 unlinked D-alanine substituted | 24 D-alanine + 24 ATP + Isotetradecanoyllipoteichoic acid (n=24), linked, unsubstituted → 24 AMP + 24 H2O + Isotetradecanoyllipoteichoic acid (n=24), linked, D-alanine substituted + 24 Diphosphate | cytoplasm | - | LCA32G_RS04190 | -
Isopentadecanoyl-lipoteichoic acid synthesis n=24 unlinked D-alanine substituted | 24 D-alanine + 24 ATP + Isopentadecanoyllipoteichoic acid (n=24), linked, unsubstituted → 24 AMP + 24 H2O + Isopentadecanoyllipoteichoic acid (n=24), linked, D-alanine substituted + 24 Diphosphate | cytoplasm | - | LCA32G_RS04190 | -
Isohexadecanoyl-lipoteichoic acid synthesis n=24 unlinked D-alanine substituted | 24 D-alanine + 24 ATP + Isohexadecanoyllipoteichoic acid (n=24), linked, unsubstituted → 24 AMP + 24 H2O + Isohexadecanoyllipoteichoic acid (n=24), linked, D-alanine substituted + 24 Diphosphate | cytoplasm | - | LCA32G_RS04190 | -
Isoheptadecanoyl-lipoteichoic acid synthesis n=24 unlinked D-alanine substituted | 24 D-alanine + 24 ATP + Isoheptadecanoyllipoteichoic acid (n=24), linked, unsubstituted → 24 AMP + 24 H2O + Isoheptadecanoyllipoteichoic acid (n=24), linked, D-alanine substituted + 24 Diphosphate | cytoplasm | - | LCA32G_RS04190 | -
UDP-N-acetylenolpyruvoylglucosamine reductase | H+ + NADPH + UDP-N-acetyl-3-O-(1-carboxyvinyl)-D-glucosamine → NADP+ + UDP-N-acetylmuramate | cytoplasm | 1.1.1.158 | LCA32G_RS05190 or WP_011674346.1 | -
UDP-N-acetylmuramoyl-L-alanine synthetase | L-alanine + ATP + UDP-N-acetylmuramate → ADP + H+ + phosphate + UDP-N-acetylmuramoyl-L-alanine | cytoplasm | 6.3.2.8 | LCA32G_RS09015 | -
UDP-N-acetylmuramoyl-L-alanyl-D-glutamate synthetase | ATP + D-Glutamate + UDP-N-acetylmuramoyl-L-alanine → ADP + H+ + phosphate + UDP-N-acetylmuramoyl-L-alanyl-D-glutamate | cytoplasm | 6.3.2.9 | WP_003565159.1 or LCA32G_RS06845 | -
UDP-N-acetylmuramoyl-L-alanyl-D-glutamate:L-lysine ligase | ATP + L-lysine + UDP-N-acetylmuramoyl-L-alanyl-D-glutamate ⇌ ADP + H+ + phosphate + UDP-N-acetylmuramoyl-L-alanyl-alpha-D-glutamyl-L-lysine | cytoplasm | - | WP_003574080.1 or LCA32G_RS03910 | -
UDP-N-acetylmuramoyl-L-alanyl-D-glutamyl-meso-2,6-diaminopimelate synthetase | meso-2,6-Diaminoheptanedioate + ATP + UDP-N-acetylmuramoyl-L-alanyl-D-glutamate → ADP + H+ + phosphate + UDP-N-acetylmuramoyl-L-alanyl-D-gamma-glutamyl-meso-2,6-diaminopimelate | cytoplasm | 6.3.2.13 | - | -
UDP-N-acetylmuramoyl-L-alanyl-D-glutamyl-meso-2,6-diaminopimeloyl-D-alanyl-D-alanine synthetase | D-Alanyl-D-alanine + ATP + UDP-N-acetylmuramoyl-L-alanyl-D-gamma-glutamyl-meso-2,6-diaminopimelate → ADP + H+ + phosphate + UDP-N-acetylmuramoyl-L-alanyl-D-glutamyl-meso-2,6-diaminopimeloyl-D-alanyl-D-alanine | cytoplasm | 6.3.2.15 | - | -
UDP-N-acetylmuramate:NADP+ oxidoreductase | H+ + NADH + UDP-N-acetyl-3-O-(1-carboxyvinyl)-D-glucosamine → NAD+ + UDP-N-acetylmuramate | cytoplasm | - | WP_011674346.1 | -
Undecaprenyl diphosphate synthase | Farnesyl diphosphate + 8 Isopentenyl diphosphate → 8 Diphosphate + Undecaprenyl diphosphate | cytoplasm | 2.5.1.31 | LCA32G_RS08370 | -

Genes: WP_003573448.1, LCA32G_RS02175, LCA32G_RS04190, LCA32G_RS04185, WP_003564027.1, LCA32G_RS04175, LCA32G_RS04180, WP_003574080.1, LCA32G_RS03910, WP_003574866.1, LCA32G_RS06840, WP_003566506.1, LCA32G_RS05820, 1051652.3.2765_5_4.peg, LCA32G_RS08715, WP_003565428.1, LCA32G_RS07485, LCA32G_RS08530, WP_003575456.1, WP_003575157.1, LCA32G_RS04255, LCA32G_RS09085, LCA32G_RS07840, 1051652.3.1029_3.peg, 1051652.3.1112_3.peg, WP_003575252.1, WP_003574239.1, WP_003574236.1, WP_003575247.1, LCA32G_RS08165, LCA32G_RS04635, LCA32G_RS08180, LCA32G_RS04640, WP_003575756.1, LCA32G_RS09865, LCA32G_RS01265, WP_003565159.1, LCA32G_RS06845, LCA32G_RS09015, LCA32G_RS05190, WP_011674346.1, LCA32G_RS04710, WP_003564150.1, LCA32G_RS08370